378_genome (pavan-kumar-s/community_modelling): wax esters biosynthesis II
Organism: an organism or community that the file does not name
33 reactions and 1 gene.

1. Butanoate:CoA ligase (AMP-forming), EC 6.2.1.3
   ATP + CoA + Butyrate -> H+ + AMP + PPi + Butyryl-CoA  (cytosol)
   Genes: NODE_2_464024_465607

2. Palmitate:CoA ligase (AMP-forming), EC 6.2.1.3
   ATP + CoA + Palmitate -> H+ + AMP + PPi + Palmitoyl-CoA  (cytosol)
   Genes: NODE_2_464024_465607

3. FACOAL140(ISO), EC 6.2.1.3
   ATP + CoA + fa1 -> AMP + PPi + fa1coa  (cytosol)
   Genes: NODE_2_464024_465607

4. FACOAL150(anteiso), EC 6.2.1.3
   ATP + CoA + fa4 -> AMP + PPi + fa4coa  (cytosol)
   Genes: NODE_2_464024_465607

5. FACOAL150(ISO), EC 6.2.1.3
   ATP + CoA + fa3 -> AMP + PPi + fa3coa  (cytosol)
   Genes: NODE_2_464024_465607

6. FACOAL160(ISO), EC 6.2.1.3
   ATP + CoA + fa6 -> AMP + PPi + fa6coa  (cytosol)
   Genes: NODE_2_464024_465607

7. FACOAL170(anteiso), EC 6.2.1.3
   ATP + CoA + fa12 -> AMP + PPi + fa12coa  (cytosol)
   Genes: NODE_2_464024_465607

8. FACOAL170(ISO), EC 6.2.1.3
   ATP + CoA + fa11 -> AMP + PPi + fa11coa  (cytosol)
   Genes: NODE_2_464024_465607

9. acyl-coenzyme A ligase, EC 6.2.1.3
   ATP + CoA + Myristic acid -> H+ + AMP + PPi + Myristoyl-CoA  (cytosol)
   Genes: NODE_2_464024_465607

10. fatty-acid-CoA ligase (decanoate transport via vectoral Co-A coupling), EC 6.2.1.3
   ATP [cytosol] + CoA [cytosol] + H+ [extracellular space] + Decanoate [extracellular space] -> 2 H+ [cytosol] + AMP [cytosol] + PPi [cytosol] + Decanoyl-CoA [cytosol]
   Genes: NODE_2_464024_465607

11. fatty-acid-CoA ligase (dodecanoate transport via vectoral Co-A coupling), EC 6.2.1.3
   ATP [cytosol] + CoA [cytosol] + H+ [extracellular space] + ddca [extracellular space] -> 2 H+ [cytosol] + AMP [cytosol] + PPi [cytosol] + Lauroyl-CoA [cytosol]
   Genes: NODE_2_464024_465607

12. fatty-acid-CoA ligase (tetradecanoate transport via vectoral Co-A coupling), EC 6.2.1.3
   ATP [cytosol] + CoA [cytosol] + H+ [extracellular space] + Myristic acid [extracellular space] -> 2 H+ [cytosol] + AMP [cytosol] + PPi [cytosol] + Myristoyl-CoA [cytosol]
   Genes: NODE_2_464024_465607

13. fatty-acid-CoA ligase (tetradecenoate transport via vectoral Co-A coupling), EC 6.2.1.3
   ATP [cytosol] + CoA [cytosol] + H+ [extracellular space] + tetradecenoate [extracellular space] -> H+ [cytosol] + AMP [cytosol] + PPi [cytosol] + Tetradecenoyl-CoA [cytosol]
   Genes: NODE_2_464024_465607

14. fatty-acid-CoA ligase (hexadecanoate transport via vectoral Co-A coupling), EC 6.2.1.3
   ATP [cytosol] + CoA [cytosol] + H+ [extracellular space] + Palmitate [extracellular space] -> 2 H+ [cytosol] + AMP [cytosol] + PPi [cytosol] + Palmitoyl-CoA [cytosol]
   Genes: NODE_2_464024_465607

15. fatty-acid-CoA ligase (hexadecenoate transport via vectoral Co-A coupling), EC 6.2.1.3
   ATP [cytosol] + CoA [cytosol] + H+ [extracellular space] + hexadecenoate [extracellular space] -> H+ [cytosol] + AMP [cytosol] + PPi [cytosol] + Hexadecenoyl-CoA [cytosol]
   Genes: NODE_2_464024_465607

16. fatty-acid-CoA ligase (octadecanoate transport via vectoral Co-A coupling), EC 6.2.1.3
   ATP [cytosol] + CoA [cytosol] + H+ [extracellular space] + ocdca [extracellular space] -> 2 H+ [cytosol] + AMP [cytosol] + PPi [cytosol] + strcoa [cytosol]
   Genes: NODE_2_464024_465607

17. fatty-acid-CoA ligase (octadecenoate transport via vectoral Co-A coupling), EC 6.2.1.3
   ATP [cytosol] + CoA [cytosol] + H+ [extracellular space] + octadecenoate [extracellular space] -> H+ [cytosol] + AMP [cytosol] + PPi [cytosol] + Octadecenoyl-CoA [cytosol]
   Genes: NODE_2_464024_465607

18. fatty-acid-CoA ligase (hexanoate transport via vectoral Co-A coupling), EC 6.2.1.3
   ATP [cytosol] + CoA [cytosol] + H+ [extracellular space] + Hexanoate [extracellular space] -> 2 H+ [cytosol] + AMP [cytosol] + PPi [cytosol] + Hexanoyl-CoA [cytosol]
   Genes: NODE_2_464024_465607

19. fatty-acid-CoA ligase (octanoate transport via vectoral Co-A coupling), EC 6.2.1.3
   ATP [cytosol] + CoA [cytosol] + H+ [extracellular space] + octanoate [extracellular space] -> 2 H+ [cytosol] + AMP [cytosol] + PPi [cytosol] + Octanoyl-CoA [cytosol]
   Genes: NODE_2_464024_465607

20. octanoyl-CoA ligase, EC 6.2.1.3
   ATP + CoA + octanoate -> H+ + AMP + PPi + Octanoyl-CoA  (cytosol)
   Genes: NODE_2_464024_465607

21. fatty-acid--CoA ligase (octadecynoate), EC 6.2.1.3
   ATP + CoA + octadecynoate -> AMP + PPi + Octadecynoyl-CoA  (cytosol)
   Genes: NODE_2_464024_465607

22. acyl-coenzyme A ligase, EC 6.2.1.3
   ATP + CoA + ocdca -> H+ + AMP + PPi + strcoa  (cytosol)
   Genes: NODE_2_464024_465607

23. acyl-coenzyme A ligase, EC 6.2.1.3
   ATP + CoA + ddca -> H+ + AMP + PPi + Lauroyl-CoA  (cytosol)
   Genes: NODE_2_464024_465607

24. fatty-acid--CoA ligase (decanoate), peroxisomal, EC 6.2.1.3
   ATP + CoA + Decanoate -> H+ + AMP + PPi + Decanoyl-CoA  (cytosol)
   Genes: NODE_2_464024_465607

25. fatty-acid--CoA ligase (Iso-C16:1), EC 6.2.1.3
   ATP + CoA + Fatty acid (Iso-C16:1) <-> H+ + AMP + PPi + Iso-C16:1 CoA  (cytosol)
   Genes: NODE_2_464024_465607

26. fatty-acid--CoA ligase (anteiso-C17:1), EC 6.2.1.3
   ATP + CoA + Fatty acid (Anteiso-C17:1) <-> H+ + AMP + PPi + Anteiso-C17:1 CoA  (cytosol)
   Genes: NODE_2_464024_465607

27. fatty-acid--CoA ligase (Iso-C17:1), EC 6.2.1.3
   ATP + CoA + Fatty acid (Iso-C17:1) <-> H+ + AMP + PPi + Iso-C17:1 CoA  (cytosol)
   Genes: NODE_2_464024_465607

28. fatty-acid--CoA ligase (Iso-C14:0), EC 6.2.1.3
   ATP + CoA + fa1 -> AMP + PPi + Iso-C14:0 CoA  (cytosol)
   Genes: NODE_2_464024_465607

29. fatty-acid--CoA ligase (anteiso-C15:0), EC 6.2.1.3
   ATP + CoA + fa4 -> AMP + PPi + Anteiso-C15:0 CoA  (cytosol)
   Genes: NODE_2_464024_465607

30. fatty-acid--CoA ligase (Iso-C15:0), EC 6.2.1.3
   ATP + CoA + fa3 -> AMP + PPi + Iso-C15:0 CoA  (cytosol)
   Genes: NODE_2_464024_465607

31. fatty-acid--CoA ligase (Iso-C16:0), EC 6.2.1.3
   ATP + CoA + fa6 -> AMP + PPi + Iso-C16:0 CoA  (cytosol)
   Genes: NODE_2_464024_465607

32. fatty-acid--CoA ligase (Iso-C17:0), EC 6.2.1.3
   ATP + CoA + fa11 -> AMP + PPi + Iso-C17:0 CoA  (cytosol)
   Genes: NODE_2_464024_465607

33. acyl coa transferase (c18:1(c9)), EC 6.2.1.3
   ATP + CoA + Oleate -> H+ + AMP + PPi + cis-octadec-9-enoyl-coa  (cytosol)
   Genes: NODE_2_464024_465607